Generated from BioCyc Pathway/Genome Database (SystemsBioinformatics/pub-data): PWY-6387, PEPTIDOGLYCANSYN-PWY
Organism: an organism or community that the file does not name
8 reactions and 7 genes.

- UDP-N-acetyl-alpha-D-glucosamine + phosphoenolpyruvate → UDP-N-acetyl-alpha-D-glucosamine-enolpyruvate + phosphate in the CCO-CYTOSOL. Phosphoenolpyruvate:UDP-N-acetyl-D-glucosamine (EC 2.5.1.7), encoded by BP3766. BIOCYC: UDPNACETYLGLUCOSAMENOLPYRTRANS-RXN
- UDP-N-acetyl-alpha-D-glucosamine-enolpyruvate + NADPH + H+ → UDP-N-acetyl-alpha-D-muramate + NADP+ in the CCO-CYTOSOL. UDP-N-acetylmuramate:NADP+ oxidoreductase (EC 1.3.1.98), encoded by BP2510. BIOCYC: UDPNACETYLMURAMATEDEHYDROG-RXN
- UDP-N-acetyl-alpha-D-muramate + L-alanine + ATP → UDP-N-acetyl-alpha-D-muramoyl-L-alanine + ADP + phosphate + H+ in the CCO-CYTOSOL. UDP-N-acetylmuramate:L-alanine ligase (ADP-forming) (EC 6.3.2.8), encoded by BP3022. BIOCYC: UDP-NACMUR-ALA-LIG-RXN
- UDP-N-acetyl-alpha-D-muramoyl-L-alanine + D-glutamate + ATP → UDP-N-acetyl-alpha-D-muramoyl-L-alanyl-D-glutamate + ADP + phosphate + H+ in the CCO-CYTOSOL. UDP-N-acetylmuramoyl-L-alanine:D-glutamate ligase(ADP-forming) (EC 6.3.2.9), encoded by BP3025. BIOCYC: UDP-NACMURALA-GLU-LIG-RXN
- UDP-N-acetyl-alpha-D-muramoyl-L-alanyl-D-glutamate + meso-diaminopimelate + ATP → UDP-N-acetyl-alpha-D-muramoyl-L-alanyl-gamma-D-glutamyl-meso-2,6-diaminopimelate + ADP + phosphate + H+ in the CCO-CYTOSOL. UDP-N-acetylmuramoyl-L-alanyl-D-glutamate:meso-2,6- (EC 6.3.2.13), encoded by BP3027. BIOCYC: UDP-NACMURALGLDAPLIG-RXN
- UDP-N-acetyl-alpha-D-muramoyl-L-alanyl-gamma-D-glutamyl-meso-2,6-diaminopimelate + D-alanyl-D-alanine + ATP → UDP-N-acetyl-alpha-D-muramoyl-L-alanyl-gamma-D-glutamyl-meso-2,6-diaminopimeloyl-D-alanyl-D-alanine + ADP + phosphate + H+ in the CCO-CYTOSOL. UDP-N-acetylmuramoyl-L-alanyl-D-glutamyl-meso-2,6- (EC 6.3.2.10), encoded by BP3027. BIOCYC: UDP-NACMURALGLDAPAALIG-RXN
- L-glutamate → D-glutamate in the CCO-CYTOSOL. L-Glutamate racemase (EC 5.1.1.3), encoded by BP0053. BIOCYC: GLUTRACE-RXN
- 2 D-alanine + ATP → D-alanyl-D-alanine + ADP + phosphate + H+ in the CCO-CYTOSOL. D-AlanineD-Alanine ligase (ADP-forming) (EC 6.3.2.4), encoded by BP3021. BIOCYC: DALADALALIG-RXN